BiGGr 562_33466: Oxidative Phosphorylation
Organism: Escherichia coli (genome 562.33466)
49 reactions and 94 genes.
The model file names no subsystems; reactions are grouped by the subsystem or pathway that their identifiers have in BiGG, VMH, KEGG or MetaCyc, so a group may be only a fragment of its pathway.

1. glycerol-3-phosphate dehydrogenase (ubiquinone-8) (G3PD5)
   sn-glycerol 3-phosphate(2-) + ubiquinone-8 → glycerone phosphate(2-) + ubiquinol-8  (cytosol)
   Genes: (DIPFPMMO_00344 and DIPFPMMO_00343 and DIPFPMMO_00342) or DIPFPMMO_01533

2. gamma-butyrobetainyl-CoA: carnitine CoA transferase (CRNBTCT), EC 2.8.3.21
   gamma-butyrobetainyl-CoA(3-) + (R)-carnitine ⇌ (R)-carnitinyl-CoA(3-) + 4-(trimethylammonio)butanoate  (cytosol)
   Genes: DIPFPMMO_02613

3. crotonobetainyl-CoA: carnitine CoA transferase (CRNCBCT), EC 2.8.3.21
   (R)-carnitine + (E)-4-(trimethylammonio)but-2-enoyl-CoA(3-) ⇌ (R)-carnitinyl-CoA(3-) + (E)-4-(trimethylammonio)but-2-enoate  (cytosol)
   Genes: DIPFPMMO_02613

4. Carnityl-CoA dehydratse (CRNCDH), EC 4.2.1.149
   (R)-carnitinyl-CoA(3-) ⇌ (E)-4-(trimethylammonio)but-2-enoyl-CoA(3-) + H2O  (cytosol)
   Genes: DIPFPMMO_02611

5. carnitine-CoA racemase (CRNCAR), EC 5.1.1
   (R)-carnitinyl-CoA(3-) ⇌ (S)-carnitinyl-CoA(3-)  (cytosol)
   Genes: DIPFPMMO_02611

6. Crotonobetaine-CoA Ligase (CTBTCAL2)
   ATP(4-) + coenzyme A(4-) + (E)-4-(trimethylammonio)but-2-enoate → ADP(3-) + (E)-4-(trimethylammonio)but-2-enoyl-CoA(3-) + phosphate  (cytosol)
   Genes: DIPFPMMO_02612

7. ATP synthase (four protons for one ATP) (periplasm) (ATPS4rpp), EC 3.6.3.14
   ADP(3-) [cytosol] + 4 hydron [periplasm] + phosphate [cytosol] ⇌ ATP(4-) [cytosol] + H2O [cytosol] + 3 hydron [cytosol]
   Genes: (DIPFPMMO_01887 and DIPFPMMO_01879 and DIPFPMMO_01881 and DIPFPMMO_01883 and DIPFPMMO_01882 and DIPFPMMO_01880 and DIPFPMMO_01886 and DIPFPMMO_01884 and DIPFPMMO_01885) or (DIPFPMMO_01879 and DIPFPMMO_01881 and DIPFPMMO_01883 and DIPFPMMO_01882 and DIPFPMMO_01880 and DIPFPMMO_01886 and DIPFPMMO_01884 and DIPFPMMO_01885)

8. polyphosphate kinase (PPK2)
   ATP(4-) + diphosphate(3-) → ADP(3-) + triphosphate(4-)  (cytosol)
   Genes: DIPFPMMO_00585

9. polyphosphate kinase (PPK)
   ATP(4-) + phosphate → ADP(3-) + diphosphate(3-)  (cytosol)
   Genes: DIPFPMMO_00585

10. D-Carnitine-CoA Ligase (CRNDCAL2)
   ATP(4-) + coenzyme A(4-) + (S)-carnitine → ADP(3-) + (S)-carnitinyl-CoA(3-) + phosphate  (cytosol)
   Genes: DIPFPMMO_02612

11. Carnitine-CoA Ligase (CRNCAL2)
   ATP(4-) + coenzyme A(4-) + (R)-carnitine → ADP(3-) + (R)-carnitinyl-CoA(3-) + phosphate  (cytosol)
   Genes: DIPFPMMO_02614

12. NADH dehydrogenase (demethylmenaquinone-8 & 0 protons) (NADH9)
   2-demethylmenaquinone-8 + hydron + NADH(2-) → 2-demethylmenaquinol-8 + NAD(1-)  (cytosol)
   Genes: DIPFPMMO_03731 or DIPFPMMO_03629 or DIPFPMMO_02621 or DIPFPMMO_01857

13. Trimethylamine N-oxide reductase (demethylmenaquinol 8) (TMAOR2)
   2-demethylmenaquinol-8 + hydron + trimethylamine N-oxide → 2-demethylmenaquinone-8 + H2O + trimethylammonium  (cytosol)
   Genes: DIPFPMMO_03516 and DIPFPMMO_03517 and DIPFPMMO_03515

14. glycerol-3-phosphate dehydrogenase (demethylmenaquinone-8) (G3PD7), EC 1.1.99.5
   2-demethylmenaquinone-8 + sn-glycerol 3-phosphate(2-) → 2-demethylmenaquinol-8 + glycerone phosphate(2-)  (cytosol)
   Genes: DIPFPMMO_00344 and DIPFPMMO_00343 and DIPFPMMO_00342

15. Dimethyl sulfoxide reductase (Demethylmenaquinol 8) (DMSOR2)
   2-demethylmenaquinol-8 + dimethyl sulfoxide → 2-demethylmenaquinone-8 + dimethyl sulfide + H2O  (cytosol)
   Genes: DIPFPMMO_03516 and DIPFPMMO_03517 and DIPFPMMO_03515

16. NADPH Quinone Reductase (2-Demethylmenaquinone-8) (NADPHQR4)
   2-demethylmenaquinone-8 + hydron + NADPH(4-) → 2-demethylmenaquinol-8 + NADP(3-)  (cytosol)
   Genes: DIPFPMMO_01152

17. Trimethylamine N-oxide reductase (demethylmenaquinol 8) (periplasm) (TMAOR2pp)
   2-demethylmenaquinol-8 [cytosol] + hydron [periplasm] + trimethylamine N-oxide [periplasm] → 2-demethylmenaquinone-8 [cytosol] + H2O [periplasm] + trimethylammonium [periplasm]
   Genes: (DIPFPMMO_03621 and DIPFPMMO_03620) or (DIPFPMMO_04495 and DIPFPMMO_04496)

18. Hydrogenase (Demethylmenaquinone-8: 2 protons) (periplasm) (HYD3pp), EC 1.18.99.1
   2-demethylmenaquinone-8 [cytosol] + dihydrogen [cytosol] + 2 hydron [cytosol] → 2-demethylmenaquinol-8 [cytosol] + 2 hydron [periplasm]
   Genes: (DIPFPMMO_03598 and DIPFPMMO_03599 and DIPFPMMO_03596) or (DIPFPMMO_01125 and DIPFPMMO_01128 and DIPFPMMO_01127 and DIPFPMMO_01126)

19. Dimethyl sulfoxide reductase (Demethylmenaquinol 8) (periplasm) (DMSOR2pp)
   2-demethylmenaquinol-8 [cytosol] + dimethyl sulfoxide [periplasm] → 2-demethylmenaquinone-8 [cytosol] + dimethyl sulfide [periplasm] + H2O [periplasm]
   Genes: DIPFPMMO_04495 and DIPFPMMO_04496

20. NADH dehydrogenase (demethylmenaquinone-8 & 3 protons) (periplasm) (NADH18pp), EC 1.6.5.3
   2-demethylmenaquinone-8 [cytosol] + 4 hydron [cytosol] + NADH(2-) [cytosol] → 2-demethylmenaquinol-8 [cytosol] + 3 hydron [periplasm] + NAD(1-) [cytosol]
   Genes: DIPFPMMO_00375 and DIPFPMMO_00373 and DIPFPMMO_00380 and DIPFPMMO_00378 and DIPFPMMO_00374 and DIPFPMMO_00384 and DIPFPMMO_00372 and DIPFPMMO_00383 and DIPFPMMO_00379 and DIPFPMMO_00377 and DIPFPMMO_00382 and DIPFPMMO_00376 and DIPFPMMO_00381

21. NAD(P) transhydrogenase (periplasm) (THD2pp), EC 1.6.1.1
   2 hydron [periplasm] + NADH(2-) [cytosol] + NADP(3-) [cytosol] → 2 hydron [cytosol] + NAD(1-) [cytosol] + NADPH(4-) [cytosol]
   Genes: DIPFPMMO_04210 and DIPFPMMO_04211

22. NADH dehydrogenase (menaquinone-8 & 0 protons) (NADH10)
   hydron + menaquinone-8 + NADH(2-) → menaquinol-8 + NAD(1-)  (cytosol)
   Genes: DIPFPMMO_03731 or DIPFPMMO_01857 or DIPFPMMO_02621 or DIPFPMMO_03629

23. Dimethyl sulfoxide reductase (Menaquinol 8) (DMSOR1)
   dimethyl sulfoxide + menaquinol-8 → dimethyl sulfide + H2O + menaquinone-8  (cytosol)
   Genes: (DIPFPMMO_04197 and DIPFPMMO_04198 and DIPFPMMO_04196 and DIPFPMMO_04194) or (DIPFPMMO_03516 and DIPFPMMO_03517 and DIPFPMMO_03515)

24. glycerol-3-phosphate dehydrogenase (menaquinone-8) (G3PD6)
   sn-glycerol 3-phosphate(2-) + menaquinone-8 → glycerone phosphate(2-) + menaquinol-8  (cytosol)
   Genes: DIPFPMMO_00344 and DIPFPMMO_00343 and DIPFPMMO_00342

25. Trimethylamine N-oxide reductase (menaquinol 8) (TMAOR1)
   hydron + menaquinol-8 + trimethylamine N-oxide → H2O + menaquinone-8 + trimethylammonium  (cytosol)
   Genes: (DIPFPMMO_03516 and DIPFPMMO_03517 and DIPFPMMO_03515) or (DIPFPMMO_04197 and DIPFPMMO_04198 and DIPFPMMO_04196 and DIPFPMMO_04194)

26. Hydrogenase (menaquinone8: 2 protons) (periplasm) (HYD2pp)
   dihydrogen [cytosol] + 2 hydron [cytosol] + menaquinone-8 [cytosol] → 2 hydron [periplasm] + menaquinol-8 [cytosol]
   Genes: (DIPFPMMO_03598 and DIPFPMMO_03599 and DIPFPMMO_03596) or (DIPFPMMO_01125 and DIPFPMMO_01128 and DIPFPMMO_01127 and DIPFPMMO_01126)

27. Trimethylamine N-oxide reductase (menaquinol 8) (periplasm) (TMAOR1pp)
   hydron [periplasm] + menaquinol-8 [cytosol] + trimethylamine N-oxide [periplasm] → H2O [periplasm] + menaquinone-8 [cytosol] + trimethylammonium [periplasm]
   Genes: (DIPFPMMO_03621 and DIPFPMMO_03620) or (DIPFPMMO_04495 and DIPFPMMO_04496)

28. L-Lactate dehydrogenase (menaquinone) (L_LACD3), EC 1.1.2.3
   (S)-lactate + menaquinone-8 → menaquinol-8 + pyruvate  (cytosol)
   Genes: (DIPFPMMO_02876 and DIPFPMMO_02878 and DIPFPMMO_02877) or DIPFPMMO_01737

29. Dimethyl sulfoxide reductase (Menaquinol 8) (periplasm) (DMSOR1pp)
   dimethyl sulfoxide [periplasm] + menaquinol-8 [cytosol] → dimethyl sulfide [periplasm] + H2O [periplasm] + menaquinone-8 [cytosol]
   Genes: DIPFPMMO_04495 and DIPFPMMO_04496

30. NADPH Quinone Reductase (Menaquinone-8) (NADPHQR3)
   hydron + menaquinone-8 + NADPH(4-) → menaquinol-8 + NADP(3-)  (cytosol)
   Genes: DIPFPMMO_01152

31. cytochrome oxidase bd (menaquinol-8: 2 protons) (periplasm) (CYTBD2pp)
   2 hydron [cytosol] + menaquinol-8 [cytosol] + 0.5 dioxygen [cytosol] → H2O [cytosol] + 2 hydron [periplasm] + menaquinone-8 [cytosol]
   Genes: DIPFPMMO_03603 and DIPFPMMO_03604

32. NADH dehydrogenase (menaquinone-8 & 3 protons) (periplasm) (NADH17pp), EC 1.6.5.3
   4 hydron [cytosol] + menaquinone-8 [cytosol] + NADH(2-) [cytosol] → 3 hydron [periplasm] + menaquinol-8 [cytosol] + NAD(1-) [cytosol]
   Genes: DIPFPMMO_00375 and DIPFPMMO_00373 and DIPFPMMO_00380 and DIPFPMMO_00378 and DIPFPMMO_00374 and DIPFPMMO_00384 and DIPFPMMO_00372 and DIPFPMMO_00383 and DIPFPMMO_00379 and DIPFPMMO_00377 and DIPFPMMO_00382 and DIPFPMMO_00376 and DIPFPMMO_00381

33. quinol monooxygenase (menaquinol 8) (QMO3)
   menaquinol-8 + 2 dioxygen → 2 hydron + menaquinone-8 + 2 superoxide  (cytosol)
   Genes: DIPFPMMO_01153

34. nitrite Reductase (NADH) (NTRIR2x), EC 1.7.1.15, 1.7.1.4
   5 hydron + 3 NADH(2-) + nitrite → 2 H2O + 3 NAD(1-) + ammonium  (cytosol)
   Genes: DIPFPMMO_01472 and DIPFPMMO_01471

35. NAD transhydrogenase (NADTRHD), EC 1.6.1.1, 1.6.1.2, 1.6.1.3
   NAD(1-) + NADPH(4-) → NADH(2-) + NADP(3-)  (cytosol)
   Genes: DIPFPMMO_02124

36. NADH dehydrogenase (ubiquinone-8 ) (NADH5)
   hydron + NADH(2-) + ubiquinone-8 → NAD(1-) + ubiquinol-8  (cytosol)
   Genes: DIPFPMMO_03731 or DIPFPMMO_02621 or DIPFPMMO_01857 or DIPFPMMO_03629

37. NADH dehydrogenase (ubiquinone-8 & 3 protons) (periplasm) (NADH16pp), EC 1.6.5.3
   4 hydron [cytosol] + NADH(2-) [cytosol] + ubiquinone-8 [cytosol] → 3 hydron [periplasm] + NAD(1-) [cytosol] + ubiquinol-8 [cytosol]
   Genes: DIPFPMMO_00986

38. cytochrome oxidase bd (ubiquinol-8: 2 protons) (periplasm) (CYTBDpp)
   2 hydron [cytosol] + 0.5 dioxygen [cytosol] + ubiquinol-8 [cytosol] → H2O [cytosol] + 2 hydron [periplasm] + ubiquinone-8 [cytosol]
   Genes: (DIPFPMMO_03603 and DIPFPMMO_03604) or (DIPFPMMO_03351 and DIPFPMMO_03350 and DIPFPMMO_03352)

39. NADPH Quinone Reductase (Ubiquinone-8) (NADPHQR2)
   hydron + NADPH(4-) + ubiquinone-8 → NADP(3-) + ubiquinol-8  (cytosol)
   Genes: DIPFPMMO_01152

40. hydrogenase (ubiquinone-8: 2 protons) (periplasm) (HYD1pp)
   dihydrogen [cytosol] + 2 hydron [cytosol] + ubiquinone-8 [cytosol] → 2 hydron [periplasm] + ubiquinol-8 [cytosol]
   Genes: (DIPFPMMO_03598 and DIPFPMMO_03599 and DIPFPMMO_03596) or (DIPFPMMO_01125 and DIPFPMMO_01128 and DIPFPMMO_01127 and DIPFPMMO_01126) or (DIPFPMMO_00781 and DIPFPMMO_00782 and DIPFPMMO_00783 and DIPFPMMO_00779 and DIPFPMMO_00780 and DIPFPMMO_00778)

41. cytochrome oxidase bo3 (ubiquinol-8: 4 protons) (periplasm) (CYTBO3_4pp)
   4 hydron [cytosol] + 0.5 dioxygen [cytosol] + ubiquinol-8 [cytosol] → H2O [cytosol] + 4 hydron [periplasm] + ubiquinone-8 [cytosol]
   Genes: DIPFPMMO_03001 and DIPFPMMO_03000 and DIPFPMMO_02998 and DIPFPMMO_02999

42. formate dehydrogenase (quinone-8) (periplasm) (FDH4pp)
   formate [periplasm] + 2 hydron [cytosol] + ubiquinone-8 [cytosol] → CO2 [periplasm] + hydron [periplasm] + ubiquinol-8 [cytosol]
   Genes: (DIPFPMMO_02048 and DIPFPMMO_02050 and DIPFPMMO_02047) or (DIPFPMMO_04105 and DIPFPMMO_04108 and DIPFPMMO_04107)

43. Formate Dehydrogenase (menaquinone-8) (periplasm) (FDH5pp)
   formate [periplasm] + 2 hydron [cytosol] + menaquinone-8 [cytosol] → CO2 [periplasm] + hydron [periplasm] + menaquinol-8 [cytosol]
   Genes: (DIPFPMMO_04105 and DIPFPMMO_04108 and DIPFPMMO_04107) or (DIPFPMMO_02048 and DIPFPMMO_02050 and DIPFPMMO_02047)

44. pyruvate oxidase (POX)
   H2O + pyruvate + ubiquinone-8 → acetate + CO2 + ubiquinol-8  (cytosol)
   Genes: DIPFPMMO_03492

45. Glucose dehydrogenase (ubiquinone-8 as acceptor) (periplasm) (GLCDpp)
   D-glucopyranose [periplasm] + H2O [periplasm] + ubiquinone-8 [cytosol] → D-gluconate [periplasm] + hydron [periplasm] + ubiquinol-8 [cytosol]
   Genes: DIPFPMMO_02694 or DIPFPMMO_03457

46. L-Lactate dehydrogenase (ubiquinone) (L_LACD2), EC 1.1.2.3
   (S)-lactate + ubiquinone-8 → pyruvate + ubiquinol-8  (cytosol)
   Genes: (DIPFPMMO_02878 and DIPFPMMO_02876 and DIPFPMMO_02877) or DIPFPMMO_01737

47. D-lactate dehydrogenase (LDH_D2)
   (R)-lactate + ubiquinone-8 → pyruvate + ubiquinol-8  (cytosol)
   Genes: DIPFPMMO_00239

48. quinol monooxygenase (Ubiquinol-8) (QMO2)
   2 dioxygen + ubiquinol-8 → 2 hydron + 2 superoxide + ubiquinone-8  (cytosol)
   Genes: DIPFPMMO_01153

49. succinate dehydrogenase (irreversible) (SUCDi)
   ubiquinone-8 + succinate(2-) → fumarate(2-) + ubiquinol-8  (cytosol)
   Genes: DIPFPMMO_03338 and DIPFPMMO_03339 and DIPFPMMO_03340 and DIPFPMMO_03341

Genes: DIPFPMMO_00344, DIPFPMMO_00343, DIPFPMMO_00342, DIPFPMMO_01533, DIPFPMMO_03492, DIPFPMMO_03731, DIPFPMMO_03629, DIPFPMMO_02621, DIPFPMMO_01857, DIPFPMMO_04197, DIPFPMMO_04198, DIPFPMMO_04196, DIPFPMMO_04194, DIPFPMMO_03516, DIPFPMMO_03517, DIPFPMMO_03515, DIPFPMMO_02613, DIPFPMMO_02611, DIPFPMMO_02124, DIPFPMMO_01472, DIPFPMMO_01471, DIPFPMMO_04210, DIPFPMMO_04211, DIPFPMMO_03621, DIPFPMMO_03620, DIPFPMMO_04495, DIPFPMMO_04496, DIPFPMMO_01887, DIPFPMMO_01879, DIPFPMMO_01881, DIPFPMMO_01883, DIPFPMMO_01882, DIPFPMMO_01880, DIPFPMMO_01886, DIPFPMMO_01884, DIPFPMMO_01885, DIPFPMMO_02694, DIPFPMMO_03457, DIPFPMMO_03598, DIPFPMMO_03599, DIPFPMMO_03596, DIPFPMMO_01125, DIPFPMMO_01128, DIPFPMMO_01127, DIPFPMMO_01126, DIPFPMMO_03603, DIPFPMMO_03604, DIPFPMMO_03351, DIPFPMMO_03350, DIPFPMMO_03352, DIPFPMMO_02876, DIPFPMMO_02878, DIPFPMMO_02877, DIPFPMMO_01737, DIPFPMMO_01152, DIPFPMMO_00585, DIPFPMMO_00239, DIPFPMMO_01153, DIPFPMMO_00781, DIPFPMMO_00782, DIPFPMMO_00783, DIPFPMMO_00779, DIPFPMMO_00780, DIPFPMMO_00778, DIPFPMMO_03001, DIPFPMMO_03000, DIPFPMMO_02998, DIPFPMMO_02999, DIPFPMMO_03338, DIPFPMMO_03339, DIPFPMMO_03340, DIPFPMMO_03341, DIPFPMMO_00986, DIPFPMMO_00375, DIPFPMMO_00373, DIPFPMMO_00380, DIPFPMMO_00378, DIPFPMMO_00374, DIPFPMMO_00384, DIPFPMMO_00372, DIPFPMMO_00383, DIPFPMMO_00379, DIPFPMMO_00377, DIPFPMMO_00382, DIPFPMMO_00376, DIPFPMMO_00381, DIPFPMMO_02612, DIPFPMMO_02614, DIPFPMMO_02048, DIPFPMMO_02050, DIPFPMMO_02047, DIPFPMMO_04105, DIPFPMMO_04108, DIPFPMMO_04107